Folate biosynthesis in Vibrio vulnificus (strain CMCP6)
Subsystem of Path2Models BMID000000141379, a genome-scale metabolic model of Vibrio vulnificus (strain CMCP6). It holds 28 reactions and 30 genes.
The model assigns no subsystems; reactions are grouped by the KEGG pathway of their KEGG reaction, so a group may be only a fragment of its pathway. Arrows are two-way because the pipeline did not curate directions.

1. dihydrofolate:NAD+ oxidoreductase, EC 1.5.1.3
   H(+) + NADH(2-) + folate ⇌ dihydrofolate(2-) + NAD(+)  (intracellular)
   Genes: VV1_0666
   KEGG R02235

2. 5,6,7,8-tetrahydrofolate:NAD+ oxidoreductase, EC 1.5.1.3
   H(+) + NADH(2-) + dihydrofolate(2-) ⇌ (6S)-5,6,7,8-tetrahydrofolate + NAD(+)  (intracellular)
   Genes: VV1_0666
   KEGG R00936

3. 5,6,7,8-tetrahydrofolate:NAD+ oxidoreductase, EC 1.5.1.3
   2 H(+) + 2 NADH(2-) + folate ⇌ (6S)-5,6,7,8-tetrahydrofolate + 2 NAD(+)  (intracellular)
   Genes: VV1_0666
   KEGG R00937

4. 5,6,7,8-tetrahydrofolate:NADP+ oxidoreductase, EC 1.5.1.3
   H(+) + dihydrofolate(2-) + NADPH ⇌ NADP(+) + (6S)-5,6,7,8-tetrahydrofolate  (intracellular)
   Genes: VV1_0666 or MetaCyc_GIYM_3841_MONOMER or MetaCyc_GIYM_619_MONOMER
   KEGG R00939

5. dihydrofolate:NADP+ oxidoreductase, EC 1.5.1.3
   H(+) + NADPH + folate ⇌ dihydrofolate(2-) + NADP(+)  (intracellular)
   Genes: VV1_0666
   KEGG R02236

6. 7,8-dihydropteroate:L-glutamate ligase (ADP-forming), EC 6.3.2.12, 6.3.2.17
   H(+) + dihydrofolate(2-) + ADP + phosphate ⇌ ATP + L-glutamate + 7,8-dihydropteroate  (intracellular)
   Genes: VV1_1994 or MetaCyc_GIYM_1773_MONOMER
   KEGG R02237

7. 2-amino-4-hydroxy-6-hydroxymethyl-7,8-dihydropteridine-diphosphate:4-aminobenzoate 2-amino-4-hydroxydihydropteridine-6-methenyltransferase, EC 2.5.1.15
   2-Amino-4-hydroxy-6-hydroxymethyl-7,8-dihydropteridine diphosphate + 4-aminobenzoate ⇌ diphosphate(3-) + 7,8-dihydropteroate  (intracellular)
   Genes: VV1_1691 or MetaCyc_GIYM_1493_MONOMER
   KEGG R03067

8. 2-amino-4-hydroxy-6-hydroxymethyl-7,8-dihydropteridine:4-aminobenzoate 2-amino-4-hydroxydihydropteridine-6-methenyltransferase, EC 2.5.1.15
   H2O + 7,8-dihydropteroate ⇌ 4-aminobenzoate + 2-amino-6-(hydroxymethyl)-7,8-dihydropteridin-4-ol  (intracellular)
   Genes: VV1_1691
   KEGG R03066

9. ATP:2-amino-4-hydroxy-6-hydroxymethyl-7,8-dihydropteridine 6'-pyrophosphotransferase, EC 2.7.6.3
   H(+) + 2-Amino-4-hydroxy-6-hydroxymethyl-7,8-dihydropteridine diphosphate + AMP ⇌ ATP + 2-amino-6-(hydroxymethyl)-7,8-dihydropteridin-4-ol  (intracellular)
   Genes: VV1_0624 or VV1_1644 or MetaCyc_GIYM_580_MONOMER or MetaCyc_GIYM_1448_MONOMER
   KEGG R03503

10. 2-amino-4-hydroxy-6-(D-erythro-1,2,3-trihydroxypropyl)-7,8-dihydropteridine glycolaldehyde-lyase, EC 4.1.2.25
   7,8-dihydroneopterin ⇌ glycolaldehyde + 2-amino-6-(hydroxymethyl)-7,8-dihydropteridin-4-ol  (intracellular)
   Genes: VV1_0625 or MetaCyc_GIYM_581_MONOMER
   KEGG R03504

11. 4-amino-4-deoxychorismate pyruvate-lyase, EC 4.1.3.38
   H(+) + pyruvate + 4-aminobenzoate ⇌ 4-amino-4-deoxychorismate(1-)  (intracellular)
   Genes: VV1_3005 or MetaCyc_GIYM_2716_MONOMER
   KEGG R05553

12. chorismate:L-glutamine aminotransferase, EC 2.6.1.85
   chorismate(2-) + L-glutamine zwitterion ⇌ 4-amino-4-deoxychorismate(1-) + L-glutamate  (intracellular)
   Genes: VV1_1311 or VV1_2265 or MetaCyc_GIYM_1680_MONOMER or MetaCyc_GIYM_1173_MONOMER or MetaCyc_GIYM_2019_MONOMER
   KEGG R01716

13. Tetrahydrofolyl-[Glu](n):L-glutamate gamma-ligase (ADP-forming), EC 6.3.2.17
   Tetrahydrofolyl-[Glu](n) + ATP + L-glutamate ⇌ Tetrahydrofolyl-[Glu](n) + ADP + phosphate  (intracellular)
   Genes: VV1_1994
   KEGG R04241

14. Tetrahydrofolate:L-glutamate gamma-ligase (ADP-forming), EC 6.3.2.17
   ATP + (6S)-5,6,7,8-tetrahydrofolate + L-glutamate ⇌ a tetrahydrofolate-glutamate + ADP + phosphate  (intracellular)
   Genes: VV1_1994
   KEGG R00942

15. GTP 8,9-lyase (cyclic pyranopterin monophosphate-forming), EC 4.1.99.18
   H2O + GTP ⇌ diphosphate(3-) + cyclic pyranopterin monophosphate hydrate  (intracellular)
   Genes: VV1_3086 or VV1_3088
   KEGG R09394

16. R09395
   cyclic pyranopterin monophosphate hydrate + 2 a sulfur acceptor ⇌ Molybdopterin  (intracellular)
   Genes: VV1_3084 or VV1_3085
   KEGG R09395

17. R04638, EC 3.6.1.-, 3.6.1.n4
   H2O + 7,8-dihydroneopterin 3'-triphosphate(4-) ⇌ H(+) + diphosphate(3-) + 7,8-dihydroneopterin 3'-phosphate(2-)  (intracellular)
   KEGG R04638

18. R04621, EC 3.6.1.-
   phosphate + 7,8-dihydroneopterin ⇌ 7,8-dihydroneopterin 3'-phosphate(2-) + H2O  (intracellular)
   KEGG R04621

19. 5,6,7,8-tetrahydrofolate:NADP+ oxidoreductase, EC 1.5.1.3
   2 H(+) + 2 NADPH + folate ⇌ 2 NADP(+) + (6S)-5,6,7,8-tetrahydrofolate  (intracellular)
   Genes: VV1_0666
   KEGG R00940

20. 7-aminomethyl-7-carbaguanine:NADP+ oxidoreductase, EC 1.7.1.13
   3 H(+) + 7-cyano-7-deazaguanine + 2 NADPH ⇌ 7-ammoniomethyl-7-deazaguanine + 2 NADP(+)  (intracellular)
   Genes: VV1_0297 or MetaCyc_GIYM_278_MONOMER
   KEGG R07605

21. GTP 8,9-hydrolase, EC 3.5.4.16
   H(+) + H2O + GTP ⇌ Formamidopyrimidine nucleoside triphosphate  (intracellular)
   Genes: VV2_0543
   KEGG R00428

22. formamidopyrimidine nucleoside triphosphate amidohydrolase, EC 3.5.4.16
   H2O + Formamidopyrimidine nucleoside triphosphate ⇌ 2 H(+) + formate + triaminopyrimidine triphosphate  (intracellular)
   Genes: VV2_0543
   KEGG R05046

23. 2,5-Diaminopyrimidine nucleoside triphosphate mutase, EC 3.5.4.16
   H(+) + triaminopyrimidine triphosphate ⇌ 2,5-Diamino-6-(5'-triphosphoryl-3',4'-trihydroxy-2'-oxopentyl)- amino-4-oxopyrimidine  (intracellular)
   Genes: VV2_0543
   KEGG R05048

24. 2-Amino-4-hydroxy-6-(erythro-1,2,3-trihydroxypropyl) dihydropteridine triphosphate hydrolase, EC 3.5.4.16
   H(+) + H2O + 7,8-dihydroneopterin 3'-triphosphate(4-) ⇌ 2,5-Diamino-6-(5'-triphosphoryl-3',4'-trihydroxy-2'-oxopentyl)- amino-4-oxopyrimidine  (intracellular)
   Genes: VV2_0543
   KEGG R04639

25. 7-carboxy-7-carbaguanine:ammonia ligase (ADP-forming), EC 6.3.4.20
   H(+) + H2O + 7-cyano-7-deazaguanine + ADP + phosphate ⇌ NH4(+) + ATP + 7-carboxy-7-deazaguanine  (intracellular)
   Genes: VV1_2720
   KEGG R09978

26. 6-carboxy-5,6,7,8-tetrahydropterin ammonia-lyase, EC 4.3.99.3
   H(+) + 6-carboxy-5,6,7,8-tetrahydropterin ⇌ NH4(+) + 7-carboxy-7-deazaguanine  (intracellular)
   Genes: VV1_2721
   KEGG R10002

27. 2-amino-4-hydroxy-6-(erythro-1,2,3-trihydroxypropyl) dihydropteridine triphosphate lyase, EC 4.2.3.12
   H(+) + triphosphate(4-) + 6-pyruvoyl-5,6,7,8-tetrahydropterin ⇌ H(+) + 7,8-dihydroneopterin 3'-triphosphate(4-)  (intracellular)
   Genes: VV1_2257
   KEGG R04286

28. 7,8-dihydroneopterin 3'-triphosphate acetaldehyde-lyase (6-carboxy-5,6,7,8-tetrahydropterin and triphosphate-forming), EC 4.1.2.50
   H(+) + H2O + 7,8-dihydroneopterin 3'-triphosphate(4-) ⇌ 2 H(+) + 6-carboxy-5,6,7,8-tetrahydropterin + triphosphate(4-) + acetaldehyde  (intracellular)
   Genes: VV1_2257
   KEGG R09959

Genes: VV1_0666, MetaCyc_GIYM_3841_MONOMER, MetaCyc_GIYM_619_MONOMER, VV1_1311, VV1_2265, MetaCyc_GIYM_1680_MONOMER, MetaCyc_GIYM_1173_MONOMER, MetaCyc_GIYM_2019_MONOMER, VV1_3005, MetaCyc_GIYM_2716_MONOMER, VV1_1994, MetaCyc_GIYM_1773_MONOMER, VV1_1691, MetaCyc_GIYM_1493_MONOMER, VV1_0624, VV1_1644, MetaCyc_GIYM_580_MONOMER, MetaCyc_GIYM_1448_MONOMER, VV1_0625, MetaCyc_GIYM_581_MONOMER, VV2_0543, VV1_2257, VV1_3086, VV1_3088, VV1_3084, VV1_3085, VV1_2721, VV1_2720, VV1_0297, MetaCyc_GIYM_278_MONOMER